AGORA 1.03 Helicobacter winghamensis ATCC BAA-430: Reactions with no subsystem
Organism: Helicobacter winghamensis ATCC BAA-430
10 reactions and 28 genes.

reaction | equation | compartment | EC | gene rule | PMID
ATPS4: ATP synthase (four protons for one ATP) | ADP [cytosol] + 4 H+ [extracellular space] + phosphate [cytosol] -> ATP [cytosol] + H2O [cytosol] + 3 H+ [cytosol] | several | - | 556267.4.peg.1497 and 556267.4.peg.1498 and 556267.4.peg.1499 and 556267.4.peg.1500 and 556267.4.peg.1501 and 556267.4.peg.1502 and 556267.4.peg.53 and 556267.4.peg.533 | -
CYTBD: cytochrome oxidase bd (ubiquinol-8: 2 protons) | 2 H+ [cytosol] + 0.5 O2 [cytosol] + Ubiquinol-8 [cytosol] -> H2O [cytosol] + 2 H+ [extracellular space] + Ubiquinone-8 [cytosol] | several | - | (556267.4.peg.1092 and 556267.4.peg.1093) or (556267.4.peg.724 and 556267.4.peg.725) | -
FDH2: formate dehydrogenase (quinone-8: 2 protons) | Formate [cytosol] + 3 H+ [cytosol] + Ubiquinone-8 [cytosol] -> CO2 [cytosol] + 2 H+ [extracellular space] + Ubiquinol-8 [cytosol] | several | 1.2.2.1 | 556267.4.peg.621 | -
HYD1: hydrogenase (ubiquinone-8: 2 protons) | Hydrogen [cytosol] + 2 H+ [cytosol] + Ubiquinone-8 [cytosol] -> 2 H+ [extracellular space] + Ubiquinol-8 [cytosol] | several | - | 556267.4.peg.1093 | -
NADH5: NADH dehydrogenase (ubiquinone-8 ) | H+ + NADH + Ubiquinone-8 -> NAD+ + Ubiquinol-8 | cytosol | - | 556267.4.peg.477 | -
NADH6: NADH dehydrogenase (ubiquinone-8 & 3.5 protons) | 4.5 H+ [cytosol] + NADH [cytosol] + Ubiquinone-8 [cytosol] -> 3.5 H+ [extracellular space] + NAD+ [cytosol] + Ubiquinol-8 [cytosol] | several | 1.6.5.3 | 556267.4.peg.1160 and 556267.4.peg.1161 and 556267.4.peg.1162 and 556267.4.peg.1163 and 556267.4.peg.1164 and 556267.4.peg.1165 and 556267.4.peg.1166 and 556267.4.peg.1167 and 556267.4.peg.1168 and 556267.4.peg.1169 and 556267.4.peg.1170 and 556267.4.peg.1171 and 556267.4.peg.1172 and 556267.4.peg.1173 | -
NADH9: NADH dehydrogenase (demethylmenaquinone-8 & 0 protons) | 2-Demethylmenaquinone 8 + H+ + NADH -> 2-Demethylmenaquinol 8 + NAD+ | cytosol | - | 556267.4.peg.477 | -
biomass525 | 0.0078094 acyl carrier protein + 0.092476 Peptidoglycan polymer (n subunits) + 0.50006 L-alanine + 0.0078094 S-Adenosyl-L-methionine + 0.28827 L-argininium(1+) + 0.23468 L-asparagine + 0.23468 L-aspartate(1-) + 40.1701 ATP + 0.0078094 calcium(2+) + 0.0078094 Chloride + 0.0078094 CoA + 0.0078094 Co2+ + 0.12988 CTP + 0.0078094 Cu2+ + 0.08898 L-cysteine + 0.011747 dATP + 0.011747 dCTP + 0.011747 dGTP + DNA replication + 0.011747 dTTP + 0.0078094 FAD + 0.0078094 Fe2+ + 0.0078094 Fe3+ + 0.25601 L-glutamine + 0.25601 L-glutamate(1-) + 0.5958 Glycine + 0.2091 GTP + 34.7965 H2O + 0.092623 L-histidine + 0.28255 L-isoleucine + 0.0078094 potassium + 0.43866 L-leucine + 0.33355 L-lysinium(1+) + 0.14934 L-methionine + 0.0078094 magnesium + 0.0078094 Mn2+ + 0.0078094 NAD+ + 0.0078094 NADP+ + 0.18056 L-phenylalanine + 0.21543 L-proline + Protein biosynthesis + 0.0078094 Pyridoxal 5-phosphate + 0.0078094 Riboflavin + RNA transcription + 0.2097 L-serine + 0.0078094 sulfate + 0.24665 L-threonine + 0.055157 L-tryptophan + 0.13425 L-tyrosine + 0.092476 Undecaprenyl diphosphate + 0.14027 UTP + 0.4116 L-valine + 0.0078094 Zinc -> 0.092476 Peptidoglycan polymer (n-1 subunits) + 40 ADP + 0.0078094 apoprotein + Produced biomass + 40 H+ + 39.9922 phosphate + 0.6024 Diphosphate | cytosol | - | - | -
CYTBD2: cytochrome oxidase bd (menaquinol-8: 2 protons) | 2 H+ [cytosol] + Menaquinol 8 [cytosol] + 0.5 O2 [cytosol] -> H2O [cytosol] + 2 H+ [extracellular space] + Menaquinone 8 [cytosol] | several | - | (556267.4.peg.1092 and 556267.4.peg.1093) or (556267.4.peg.724 and 556267.4.peg.725) | -
NADH10: NADH dehydrogenase (menaquinone-8 & 0 protons) | H+ + Menaquinone 8 + NADH -> Menaquinol 8 + NAD+ | cytosol | - | 556267.4.peg.477 | -